Gut microbiome atlas model msp_0416: Starch and sucrose metabolism
Organism: [Bacteroides] sp. CAG:709 (metagenomic species pangenome msp_0416)
18 reactions.
The model file names no subsystems; reactions are grouped by the subsystem or pathway that their identifiers have in BiGG, VMH, KEGG or MetaCyc, so a group may be only a fragment of its pathway.

1. beta-D-Glucoside glucohydrolase, EC 3.2.1.21
   H2O + CELB => 2 beta-D-Glucose  (cytosol)

2. 1,4-beta-D-Glucan glucohydrolase, EC 3.2.1.74, 3.2.1.21
   H2O + CELB => 2 D-Glucose  (cytosol)

3. Amylomaltase (maltotriose), EC 2.4.1.25
   Maltose + Amylotriose <=> D-Glucose + Maltotetraose  (cytosol)

4. Amylomaltase (maltotetraose), EC 2.4.1.25
   Maltose + Maltotetraose <=> D-Glucose + Maltopentaose  (cytosol)

5. Amylomaltase (maltopentaose), EC 2.4.1.25
   Maltose + Maltopentaose <=> D-Glucose + Maltohexaose  (cytosol)

6. Sucrose:orthophosphate alpha-D-glucosyltransferase, EC 2.4.1.7
   Phosphate + H+ + Sucrose <=> D-Fructose + Glucose-1-phosphate  (cytosol)

7. ATP:alpha-D-glucose-1-phosphate adenyltransferase, EC 2.7.7.27
   ATP + Glucose-1-phosphate <=> PPi + ADPglucose  (cytosol)

8. 1,4-alpha-D-Glucan:orthophosphate alpha-D-glucosyltransferase, EC 2.4.1.1
   Phosphate + H+ + Starch <=> Glucose-1-phosphate + Amylose  (cytosol)

9. UDP-D-glucuronate carboxy-lyase, EC 4.1.1.35
   H+ + UDPglucuronate <=> CO2 + UDP-xylose  (cytosol)

10. UDPglucuronate 4-epimerase, EC 5.1.3.6
   UDPglucuronate <=> UDPgalacturonate  (cytosol)

11. beta-D-Glucose 1-phosphate 1,6-phosphomutase, EC 5.4.2.6
   beta-D-Glucose 1-phosphate <=> beta-D-Glucose 6-phosphate  (cytosol)

12. Dextrin 6-alpha-D-glucanohydrolase, EC 3.2.1.33
   H2O + Starch => D-Glucose + Amylose  (cytosol)

13. D-Glucoside glucohydrolase, EC 3.2.1.21
   H2O + D-Glucoside => D-Glucose + ROH  (cytosol)

14. 1,4-alpha-D-Glucan maltohydrolase, EC 3.2.1.2
   Starch => 4 D-Glucose + Maltose  (cytosol)

15. alpha-D-Glucoside glucohydrolase, EC 3.2.1.20
   H2O + Maltose => 2 D-Glucose  (cytosol)

16. Maltose alpha-D-glucosylmutase, EC 5.4.99.16
   Maltose <=> TRHL  (cytosol)

17. rxn11965, EC 2.7.1.69
   H+ + TRHL + Protein N-pros-phosphohistidine => Trehalose 6-phosphate + Protein histidine  (cytosol)

18. alpha,alpha-Trehalose-6-phosphate phosphoglucohydrolase, EC 3.2.1.122, 3.2.1.93
   H2O + Trehalose 6-phosphate => D-Glucose + D-glucose-6-phosphate  (cytosol)